Lysine biosynthesis in an organism or community that the file does not name
Subsystem of 2014_09_11_model (marichards/methanococcus), a genome-scale metabolic model of an organism or community that the file does not name. It holds 9 reactions and 5 genes.
The model file names no subsystems; reactions are grouped by the subsystem or pathway that their identifiers have in BiGG, VMH, KEGG or MetaCyc, so a group may be only a fragment of its pathway.

- L-2-Amino-6-oxopimelate -> H + H2O + tetrahydrodipicolinate in the cytosol. rxn03012 (EC 3.5.99.-), no gene assigned.
- Acetyl-CoA + H2O + tetrahydrodipicolinate -> CoA + L-2-Acetamido-6-oxopimelate in the cytosol. Acetyl-CoA:L-2,3,4,5-tetrahydrodipicolinate N2-acetyltransferase (EC 2.3.1.89), encoded by mmp0350.
- L-Glutamate + L-2-Acetamido-6-oxopimelate -> 2-Oxoglutarate + N-acetyl-LL-2_6-diaminopimelate in the cytosol. Acetyl-L,L-diaminopimelate aminotransferase (EC 2.6.1.-), encoded by mmp1072.
- H2O + N-acetyl-LL-2_6-diaminopimelate -> Acetate + LL-2_6-Diaminopimelate in the cytosol. N6-Acetyl-LL-2,6-diaminoheptanedioate amidohydrolase (EC 3.5.1.47), no gene assigned.
- LL-2_6-Diaminopimelate <-> meso-2_6-Diaminopimelate in the cytosol. LL-2,6-Diaminoheptanedioate 2-epimerase (EC 5.1.1.7), encoded by mmp0917.
- H + meso-2_6-Diaminopimelate -> CO2 + L-Lysine in the cytosol. meso-2,6-Diaminoheptanedioate carboxy-lyase (EC 4.1.1.20), encoded by mmp1200.
- ATP + meso-2_6-Diaminopimelate + UDP-N-acetylmuramoyl-L-alanyl-D-glutamate -> H + Phosphate + ADP + UDP-N-acetylmuramoyl-L-alanyl-D-gamma-glutamyl-meso-2-6-diaminopimelate in the cytosol. UDP-N-acetylmuramoyl-L-alanyl-D-glutamate:meso-2,6- (EC 6.3.2.13), no gene assigned.
- ATP + UDP-N-acetylmuramoyl-L-alanyl-D-gamma-glutamyl-meso-2-6-diaminopimelate + Ala-Ala -> H + Phosphate + ADP + UDP-N-acetylmuramoyl-L-alanyl-D-glutamyl-6-carboxy-L-lysyl-D-alanyl-_D-alanine in the cytosol. UDP-N-acetylmuramoyl-L-alanyl-D-glutamyl-meso-2,6- (EC 6.3.2.10, 6.3.2.15), no gene assigned.
- H + NADPH + Dihydrodipicolinate -> NADP + tetrahydrodipicolinate in the cytosol. 2,3,4,5-Tetrahydrodipicolinate:NADP+ oxidoreductase (EC 1.3.1.26), encoded by mmp0923.

Genes: mmp0917, mmp1200, mmp0350, mmp1072, mmp0923